M4_S151.asm1 (Gibbons-Lab/2023_cdiff_venturelli): Secondary transporters
Organism: an organism or community that the file does not name
13 reactions and 20 genes.
The model file names no subsystems; reactions are grouped by the subsystem or pathway that their identifiers have in BiGG, VMH, KEGG or MetaCyc, so a group may be only a fragment of its pathway.

1. ABG4t2
   4-aminobenzoate-glutamate [extracellular space] + H+ [extracellular space] => 4-aminobenzoate-glutamate [cytosol] + H+ [cytosol]
   Genes: M4_S151_k141_23_8 or M4_S151_k141_7_12

2. CAt6
   Calcium [cytosol] + Sodium [extracellular space] <=> Calcium [extracellular space] + Sodium [cytosol]
   Genes: M4_S151_k141_21_138
   Rhea 29255, 29256; MetaNetX MNXR96460

3. CELBt2
   Cellobiose [extracellular space] + H+ [extracellular space] => Cellobiose [cytosol] + H+ [cytosol]
   Genes: M4_S151_k141_53_174

4. 2-dehydro-3-deoxy-D-gluconate transport via proton symport, reversible (DDGLCNt2r)
   2-Dehydro-3-deoxy-D-gluconate [extracellular space] + H+ [extracellular space] => 2-Dehydro-3-deoxy-D-gluconate [cytosol] + H+ [cytosol]
   Genes: M4_S151_k141_23_106 or M4_S151_k141_8_25
   Rhea 29943, 29944; MetaNetX MNXR138207

5. GALt2_3
   Beta D-Galactose [extracellular space] + H+ [extracellular space] => Beta D-Galactose [cytosol] + H+ [cytosol]
   Genes: M4_S151_k141_53_174

6. GLCAt2
   Alpha D-glucose [extracellular space] + H+ [extracellular space] => Alpha D-glucose [cytosol] + H+ [cytosol]
   Genes: M4_S151_k141_53_174

7. HMR 3951 (HMR_3951)
   Sodium [extracellular space] + Sulfite [extracellular space] => Sodium [cytosol] + Sulfite [cytosol]
   Genes: M4_S151_k141_21_176 or M4_S151_k141_76_27

8. MALt3r
   H+ [extracellular space] + L-Malate [cytosol] => H+ [cytosol] + L-Malate [extracellular space]
   Genes: M4_S151_k141_35_75 or M4_S151_k141_76_45

9. NAt6
   H+ [extracellular space] + Sodium [extracellular space] => H+ [cytosol] + Sodium [cytosol]
   Genes: M4_S151_k141_21_27 or M4_S151_k141_21_56 or M4_S151_k141_38_15 or M4_S151_k141_67_27 or M4_S151_k141_76_130 or M4_S151_k141_76_170

10. D sorbitol transport in via proton symport (SBTt2)
   H+ [extracellular space] + D-Sorbitol [extracellular space] => H+ [cytosol] + D-Sorbitol [cytosol]
   Genes: M4_S151_k141_53_174
   MetaNetX MNXR104291

11. XANt3
   Uracil [extracellular space] + Xanthine [extracellular space] => Uracil [cytosol] + Xanthine [cytosol]
   Genes: M4_S151_k141_76_25

12. Major Facilitator(MFS) TCDB:2.A.18.6.3 (r1143)
   L-Aspartate [extracellular space] + Sodium [extracellular space] => L-Aspartate [cytosol] + Sodium [cytosol]
   Genes: M4_S151_k141_53_182
   MetaNetX MNXR96086

13. Major Facilitator(MFS) TCDB:2.A.1.14.6 (r2136)
   Sodium [extracellular space] + Phosphate [extracellular space] => Sodium [cytosol] + Phosphate [cytosol]
   Genes: M4_S151_k141_34_113 or M4_S151_k141_73_97
   MetaNetX MNXR102849